I46 (AGStecher/OMM12-Resource): folate transformations II
Organism: [Clostridium] innocuum
12 reactions and 9 genes.

1. 5,10-methylenetetrahydrofolate:NADP+ oxidoreductase (rxn00907_c0), EC 1.5.1.5
   NADP + 5-10-Methylenetetrahydrofolate <=> NADPH + 5-10-Methenyltetrahydrofolate  (cytosol)
   Genes: QQR28104_1

2. 5,10-Methenyltetrahydrofolate 5-hydrolase(decyclizing) (rxn01211_c0), EC 3.5.4.9
   H2O + 5-10-Methenyltetrahydrofolate <=> H+ + 10-Formyltetrahydrofolate  (cytosol)
   Genes: QQR28104_1

3. 5-methyltetrahydropteroyltri-L-glutamate:L-selenohomocysteine Se-methyltransferase (rxn16206_c0), EC 2.1.1.14
   5-Methyltetrahydropteroyltri-L-glutamate + Selenohomocysteine <=> Tetrahydropteroyltri-L-glutamate + Selenomethionine  (cytosol)

4. 5,6,7,8-Tetrahydrofolate:NAD+ oxidoreductase (rxn00684_c0), EC 1.5.1.3, 1.5.1.4
   NAD + Tetrahydrofolate <=> H+ + NADH + Dihydrofolate  (cytosol)
   Genes: QQR24464_1 or QQR24469_1 or QQR24501_1 or QQR24771_1 or QQR25956_1 or QQR28051_1

5. 5,6,7,8-Tetrahydrofolate:NADP+ oxidoreductase (rxn00686_c0), EC 1.5.1.3, 1.5.1.4
   NADP + Tetrahydrofolate <=> H+ + NADPH + Dihydrofolate  (cytosol)
   Genes: QQR24464_1 or QQR24469_1 or QQR24501_1 or QQR24771_1 or QQR25956_1 or QQR28051_1

6. Dihydrofolate:NAD+ oxidoreductase (rxn01601_c0), EC 1.5.1.3, 1.5.1.4
   NAD + Dihydrofolate <=> H+ + NADH + Folate  (cytosol)
   Genes: QQR24464_1 or QQR24469_1 or QQR24501_1 or QQR24771_1 or QQR25956_1 or QQR28051_1

7. Dihydrofolate:NADP+ oxidoreductase (rxn01602_c0), EC 1.5.1.3, 1.5.1.4
   H+ + NADPH + Folate => NADP + Dihydrofolate  (cytosol)
   Genes: QQR24464_1 or QQR24469_1 or QQR24501_1 or QQR24771_1 or QQR25956_1 or QQR28051_1

8. 5,6,7,8-tetrahydrofolate:NADP+ oxidoreductase (rxn12649_c0), EC 1.5.1.3, 1.5.1.4
   2 H+ + 2 NADPH + Folate => 2 NADP + Tetrahydrofolate  (cytosol)
   Genes: QQR24464_1 or QQR24469_1 or QQR24501_1 or QQR24771_1 or QQR25956_1 or QQR28051_1

9. Formate:tetrahydrofolate ligase (ADP-forming) (rxn00690_c0), EC 6.3.4.3
   ATP + Formate + Tetrahydrofolate => Phosphate + ADP + 10-Formyltetrahydrofolate  (cytosol)
   Genes: QQR24637_1

10. 5,10-Methylenetetrahydrofolate:glycine hydroxymethyltransferase (rxn00692_c0), EC 2.1.2.1
   H2O + Glycine + 5-10-Methylenetetrahydrofolate <=> L-Serine + Tetrahydrofolate  (cytosol)
   Genes: QQR28141_1

11. 5,10-methylenetetrahydromethanopterin:glycine hydroxymethyltransferase (rxn15964_c0), EC 2.1.2.1
   L-Serine + H4MPT => H2O + Glycine + 5,10-Methylenetetrahydromethanopterin  (cytosol)
   Genes: QQR28141_1 Closed in the default model.

12. 5,6,7,8-Tetrahydrofolate:NAD+ oxidoreductase (rxn14120_c0), EC 1.5.1.3, 1.5.1.4
   2 H+ + 2 NADH + Folate => 2 NAD + Tetrahydrofolate  (cytosol)
   Genes: QQR24464_1 or QQR24469_1 or QQR24501_1 or QQR24771_1 or QQR25956_1 or QQR28051_1